Nucleotide interconversion in Bacillus cereus IS075
Subsystem of AGORA2 Bacillus cereus IS075, a genome-scale metabolic model of Bacillus cereus IS075, version 2.01. It holds 77 reactions and 75 genes.

1. 2,3-Cyclic UMP 3-nucleotidohydrolase (23PDE2), EC 3.1.4.16
   2,3-cyclic UMP(1-) + H2O → 3-UMP(2-) + H+  (cytosol)
   Genes: IAU_RS21525 or WP_000748614.1 or IAU_RS13025 or WP_001075242.1

2. 2,3-Cyclic CMP 3-nucleotidohydrolase (23PDE4), EC 3.1.4.16
   2,3-Cyclic CMP + H2O → 3-cmp + H+  (cytosol)
   Genes: IAU_RS21525 or WP_000748614.1 or IAU_RS13025 or WP_001075242.1

3. 2,3-Cyclic AMP 3-nucleotidohydrolase (23PDE7), EC 3.1.4.16
   2,3-Cyclic AMP + H2O → 3-AMP(2-) + H+  (cytosol)
   Genes: WP_000748614.1 or IAU_RS21525 or WP_001075242.1 or IAU_RS13025

4. 2,3-Cyclic GMP 3-nucleotidohydrolase (23PDE9), EC 3.1.4.16
   2,3-Cyclic GMP + H2O → 3-GMP + H+  (cytosol)
   Genes: IAU_RS13025 or WP_001075242.1 or IAU_RS21525 or WP_000748614.1

5. Adenylate Kinase (ADK1), EC 2.7.4.3
   AMP + ATP ⇌ 2 ADP  (cytosol)
   Genes: 718220.3.5714_17.peg

6. adenylate kinase (Inorganic triphosphate) (ADK2), EC 2.7.4.3
   AMP + triphosphate(5-) ⇌ ADP + Diphosphate  (cytosol)
   Genes: WP_001048996.1 or IAU_RS28835

7. Adentylate Kinase (GTP) (ADK3), EC 2.7.4.10, 2.7.4.4
   AMP + GTP ⇌ ADP + GDP  (cytosol)
   Genes: 718220.3.5714_17.peg

8. Adenylate Cyclase (ADNCYC), EC 4.6.1.1
   ATP → 3,5-cyclic AMP(1-) + Diphosphate  (cytosol)
   Genes: IAU_RS10100 or IAU_RS10100

9. ADPribose Diphosphatase (ADPRDP), EC 3.6.1.13
   ADPribose + H2O → AMP + 2 H+ + alpha-D-Ribose 5-phosphate  (cytosol)
   Genes: IAU_RS12885 or WP_000216925.1

10. 3, 5-Bisphosphate Nucleotidase (BPNT), EC 3.1.3.7, 3.1.3.97
   H2O + adenosine 3,5-bismonophosphate(4-) → AMP + phosphate  (cytosol)

11. ATPcytidine 5-Phosphotransferase (CYTDK1), EC 2.7.1.213, 2.7.1.48
   ATP + Cytidine → ADP + CMP + H+  (cytosol)
   Genes: IAU_RS14295 or (IAU_RS01895 or WP_000107743.1 or IAU_RS01655 or WP_000537087.1 or WP_002027942.1 or WP_000523944.1)

12. cytidine kinase (GTP) (CYTDK2), EC 2.7.1.213, 2.7.1.48
   Cytidine + GTP → CMP + GDP + H+  (cytosol)
   Genes: IAU_RS14295 or (WP_002027942.1 or WP_000537087.1 or WP_000107743.1 or IAU_RS01655 or IAU_RS01895 or WP_000523944.1)

13. Cytidylate Kinase (CMP) (CYTK1), EC 2.7.4.14, 2.7.4.25
   ATP + CMP ⇌ ADP + CDP  (cytosol)
   Genes: WP_000361264.1 or IAU_RS08620

14. adenylate kinase (CTP) (ADK5)
   AMP + CTP ⇌ ADP + CDP  (cytosol)
   Genes: 718220.3.5714_17.peg

15. Nucleoside-Diphosphate Kinase (ATP:CDP) (NDPK3), EC 2.7.4.6
   ATP + CDP ⇌ ADP + CTP  (cytosol)
   Genes: IAU_RS08530 or WP_000415887.1

16. ribonucleoside-triphosphate reductase (CTP) (RNTR3), EC 1.17.4.2
   CTP + Reduced thioredoxin → dCTP + H2O + Oxidized thioredoxin  (cytosol)
   Genes: IAU_RS20935 or WP_000939613.1

17. adenylate kinase (dCTP) (ADK8)
   AMP + dCTP ⇌ ADP + dCDP  (cytosol)
   Genes: 718220.3.5714_17.peg

18. Cytidylate Kinase (dCMP) (CYTK2), EC 2.7.4.13, 2.7.4.14, 2.7.4.25
   ATP + dCMP ⇌ ADP + dCDP  (cytosol)
   Genes: WP_000361264.1 or IAU_RS08620

19. Nucleoside-Diphosphate Kinase (ATP:dCDP) (NDPK7), EC 2.7.4.6
   ATP + dCDP ⇌ ADP + dCTP  (cytosol)
   Genes: IAU_RS08530 or WP_000415887.1

20. Ribonucleoside-Diphosphate Reductase (CDP) (RNDR3), EC 1.17.4.1
   CDP + Reduced thioredoxin → dCDP + H2O + Oxidized thioredoxin  (cytosol)
   Genes: unknown genes and IAU_RS09360

21. Deoxyuridine Kinase (ATP:Deoxyuridine) (DURIK1), EC 2.7.1.145, 2.7.1.21
   ATP + Deoxyuridine → ADP + dUMP + H+  (cytosol)
   Genes: (WP_000280862.1 or IAU_RS17730) or WP_000380508.1

22. Thymidylate Synthase (TMDS), EC 2.1.1.45
   dUMP + 5,10-Methylenetetrahydrofolate → 7,8-Dihydrofolate + dTMP  (cytosol)
   Genes: 718220.3.120_20.peg

23. DTMP Kinase (DTMPK), EC 2.7.4.12, 2.7.4.13, 2.7.4.9
   ATP + dTMP → ADP + dTDP  (cytosol)
   Genes: IAU_RS28965 or WP_000677229.1

24. adenylate kinase (dTTP) (ADK10)
   AMP + dTTP ⇌ ADP + dTDP  (cytosol)
   Genes: 718220.3.5714_17.peg

25. Nucleoside-Diphosphate Kinase (ATP:dTDP) (NDPK4), EC 2.7.4.6
   ATP + dTDP ⇌ ADP + dTTP  (cytosol)
   Genes: IAU_RS08530 or WP_000415887.1

26. ATP:dUMP Phosphotransferase (URIDK3), EC 3.2.1.18
   ATP + dUMP ⇌ ADP + dUDP  (cytosol)
   Genes: WP_001257738.1 or IAU_RS22370

27. adenylate kinase (dUTP) (ADK11)
   AMP + dUTP ⇌ ADP + dUDP  (cytosol)
   Genes: 718220.3.5714_17.peg

28. Nucleoside-Diphosphate Kinase (ATP:dUDP) (NDPK6), EC 2.7.4.6
   ATP + dUDP ⇌ ADP + dUTP  (cytosol)
   Genes: IAU_RS08530 or WP_000415887.1

29. Deoxyuridine Phosphorylase (DURIPP), EC 2.4.2.1, 2.4.2.2, 2.4.2.3, 2.4.2.4
   Deoxyuridine + phosphate ⇌ 2-Deoxy-D-ribose 1-phosphate + uracil  (cytosol)
   Genes: (IAU_RS19800 or IAU_RS08790 or IAU_RS12845 or IAU_RS11775) or (WP_001243081.1 or IAU_RS07000 or WP_002081390.1 or IAU_RS12840) or (WP_001078446.1 or WP_000110707.1)

30. Inosine hydrolase (INSH), EC 3.2.2.8
   H2O + Inosine → Hypoxanthine + D-ribose  (cytosol)
   Genes: (IAU_RS04500 or IAU_RS18745 or WP_012580672.1 or WP_000029504.1 or IAU_RS20640 or IAU_RS02395 or IAU_RS23825 or WP_001125031.1) or WP_001114483.1

31. Hypoxanthine:Oxygen Oxidoreductase (r0395), EC 1.17.3.2
   H2O + Hypoxanthine + O2 → Hydrogen peroxide + Xanthine  (cytosol)
   Genes: WP_000939613.1

32. Purine-Nucleoside Phosphorylase (Xanthosine) (PUNP7), EC 2.4.2.-, 2.4.2.1
   phosphate + xanthosine ⇌ alpha-D-Ribose 1-phosphate + Xanthine  (cytosol)
   Genes: (IAU_RS12845 or IAU_RS08790 or IAU_RS19800 or IAU_RS11775) or (WP_000110707.1 or WP_001078446.1)

33. Purine-Nucleoside Phosphorylase (Adenosine) (PUNP1), EC 2.4.2.1
   Adenosine + phosphate ⇌ Adenine + alpha-D-Ribose 1-phosphate  (cytosol)
   Genes: (IAU_RS19800 or IAU_RS12845 or IAU_RS08790 or IAU_RS11775) or (WP_001078446.1 or WP_000110707.1)

34. adenine deaminase (ADD), EC 3.5.4.2
   Adenine + H2O + H+ → Hypoxanthine + Ammonium  (cytosol)
   Genes: IAU_RS01810 or WP_000531393.1

35. Nucleoside-Diphosphate Kinase (ATP:GDP) (NDPK1), EC 2.7.4.6
   ATP + GDP ⇌ ADP + GTP  (cytosol)
   Genes: IAU_RS08530 or WP_000415887.1

36. Nucleoside-Diphosphate Kinase (ATP:DIDP) (NDPK10), EC 2.7.4.6
   ATP + dIDP ⇌ ADP + dITP(4-)  (cytosol)
   Genes: WP_000415887.1

37. Nucleoside-Diphosphate Kinase (ATP:UDP) (NDPK2), EC 2.7.4.6
   ATP + UDP ⇌ ADP + UTP  (cytosol)
   Genes: 718220.3.2015_16.peg

38. CTP Synthase (NH3) (CTPS1), EC 6.3.4.2
   ATP + Ammonium + UTP → ADP + CTP + 2 H+ + phosphate  (cytosol)
   Genes: (WP_000846583.1 or IAU_RS17690) or (IAU_RS15515 or WP_000412312.1)

39. UTPcytidine 5-phosphotransferase (CYTDK4), EC 2.7.1.48
   Cytidine + UTP → CMP + H+ + UDP  (cytosol)
   Genes: IAU_RS14295 or (WP_000523944.1 or WP_000537087.1 or WP_002027942.1 or WP_000107743.1 or IAU_RS01895 or IAU_RS01655)

40. ribonucleoside-triphosphate reductase (UTP) (RNTR4), EC 1.17.4.2
   Reduced thioredoxin + UTP → dUTP + H2O + Oxidized thioredoxin  (cytosol)
   Genes: IAU_RS20935 or WP_000939613.1

41. Uridine triphosphate:AMP phosphotransferase (UTPATPT), EC 2.7.4.10
   AMP + UTP ⇌ ADP + UDP  (cytosol)
   Genes: 718220.3.5714_17.peg

42. ATP:nucleoside-phosphate phosphotransferase (NPPH)
   ATP + Nucleoside phosphate ⇌ ADP + Nucleoside diphosphate  (cytosol)
   Genes: WP_001257738.1 or IAU_RS22370

43. NTP phosphohydrolase (NTPPH)
   H2O + Nucleoside triphosphate ⇌ H+ + Nucleoside diphosphate + phosphate  (cytosol)
   Genes: WP_000815941.1

44. 5-Nucleotidase (AMP) (NTD7), EC 3.1.3.5
   AMP + H2O → Adenosine + phosphate  (cytosol)
   Genes: IAU_RS12915 or IAU_RS01260

45. Adenosine Kinase (ADNK1), EC 2.7.1.20, 2.7.1.74
   Adenosine + ATP → ADP + AMP + H+  (cytosol)
   Genes: WP_000219296.1 or IAU_RS15250

46. Ribonucleoside-Diphosphate Reductase (ADP) (RNDR1), EC 1.17.4.1
   ADP + Reduced thioredoxin → dADP + H2O + Oxidized thioredoxin  (cytosol)
   Genes: unknown gene and IAU_RS09360 and unknown gene

47. adenylate kinase (dATP) (ADK7)
   AMP + dATP ⇌ ADP + dADP  (cytosol)
   Genes: 718220.3.5714_17.peg

48. guanylate kinase (GMPdATP) (GK2), EC 2.7.4.8
   dATP + GMP ⇌ dADP + GDP  (cytosol)
   Genes: IAU_RS22370 or WP_001257738.1

49. Nucleoside-Diphosphate Kinase (ATP:dADP) (NDPK8), EC 2.7.4.6
   ATP + dADP ⇌ ADP + dATP  (cytosol)
   Genes: IAU_RS08530 or WP_000415887.1

50. ATP:AMP Phosphotransferase Ec:2.7.4.11 (r0345)
   ATP + dAMP(2-) ⇌ ADP + dADP  (cytosol)
   Genes: IAU_RS28835 or WP_001048996.1

51. Ribonucleoside-Diphosphate Reductase (GDP) (RNDR2), EC 1.17.4.1
   GDP + Reduced thioredoxin → dGDP + H2O + Oxidized thioredoxin  (cytosol)
   Genes: unknown genes and IAU_RS09360

52. adenylate kinase (dGTP) (ADK9)
   AMP + dGTP ⇌ ADP + dGDP  (cytosol)
   Genes: 718220.3.5714_17.peg

53. Deoxyguanylate Kinase (dGMP:ATP) (DGK1), EC 2.7.4.12, 2.7.4.13, 2.7.4.8
   ATP + dGMP ⇌ ADP + dGDP  (cytosol)
   Genes: (WP_001257738.1 or IAU_RS22370) or (WP_001257738.1 or IAU_RS22370)

54. Nucleoside-Diphosphate Kinase (ATP:dGDP) (NDPK5), EC 2.7.4.6
   ATP + dGDP ⇌ ADP + dGTP  (cytosol)
   Genes: IAU_RS08530 or WP_000415887.1

55. Ribonucleoside-Diphosphate Reductase (UDP) (RNDR4), EC 1.17.4.1
   Reduced thioredoxin + UDP → dUDP + H2O + Oxidized thioredoxin  (cytosol)
   Genes: unknown gene and IAU_RS09360 and unknown gene

56. ribonucleoside-triphosphate reductase (ATP) (RNTR1), EC 1.17.4.2
   ATP + Reduced thioredoxin → dATP + H2O + Oxidized thioredoxin  (cytosol)
   Genes: IAU_RS20935 or WP_000939613.1

57. ribonucleoside-triphosphate reductase (GTP) (RNTR2), EC 1.17.4.2
   GTP + Reduced thioredoxin → dGTP + H2O + Oxidized thioredoxin  (cytosol)
   Genes: IAU_RS20935 or WP_000939613.1

58. Sulfate Adenylyltransferase (SADT), EC 2.7.7.4
   ATP + H+ + sulfate → 5-adenylyl sulfate(2-) + Diphosphate  (cytosol)
   Genes: 718220.3.5321_11.peg or 718220.3.5323_4.peg

59. Adenylyl-Sulfate Kinase (ADSK), EC 2.7.1.25
   5-adenylyl sulfate(2-) + ATP → ADP + H+ + Phosphoadenosine phosphosulfate  (cytosol)
   Genes: 718220.3.2107.peg

60. Thymidine Kinase (ATP:Thymidine) (TMDK1), EC 2.7.1.145, 2.7.1.21
   ATP + Thymidine → ADP + dTMP + H+  (cytosol)
   Genes: (IAU_RS17730 or WP_000280862.1) or WP_000380508.1

61. UMP Kinase (UMPK), EC 2.7.4.14, 2.7.4.22, 2.7.4.4
   ATP + UMP ⇌ ADP + UDP  (cytosol)
   Genes: (IAU_RS28835 or WP_001048996.1) or (WP_001257738.1 or IAU_RS22370)

62. Adenylosuccinate Synthase (ADSS), EC 6.3.4.4
   L-aspartate + GTP + IMP → N6-(1,2-Dicarboxyethyl)-AMP + GDP + 2 H+ + phosphate  (cytosol)
   Genes: 718220.3.4124.peg

63. ITPcytidine 5-phosphotransferase (CYTDK3), EC 2.7.4.14
   Cytidine + ITP(3-) → CMP + H+ + IDP(3-)  (cytosol)
   Genes: IAU_RS08620 or WP_000361264.1

64. Nucleoside-Diphosphate Kinase (ATP:IDP) (NDPK9), EC 2.7.4.6
   ATP + IDP(3-) ⇌ ADP + ITP(3-)  (cytosol)
   Genes: IAU_RS08530 or WP_000415887.1

65. Deoxyadenosine Kinase (DADNK), EC 2.7.1.145, 2.7.1.74, 2.7.1.76
   ATP + 2-deoxyadenosine → ADP + dAMP(2-) + H+  (cytosol)
   Genes: (IAU_RS29900 or IAU_RS29905) and (IAU_RS29905 or IAU_RS29900 or WP_000148224.1)

66. 5-Nucleotidase (dAMP) (NTD6), EC 3.1.3.5, 3.1.3.89
   dAMP(2-) + H2O → 2-deoxyadenosine + phosphate  (cytosol)
   Genes: IAU_RS12915 or IAU_RS01260

67. Guanylate Kinase (GMP:ATP) (GK1), EC 2.7.4.8
   ATP + GMP ⇌ ADP + GDP  (cytosol)
   Genes: (IAU_RS22370 or WP_001257738.1) or (WP_001257738.1 or IAU_RS22370)

68. GMP Reductase (GMPR), EC 1.7.1.7
   GMP + 2 H+ + NADPH → IMP + NADP+ + Ammonium  (cytosol)
   Genes: 718220.3.4113.peg

69. IMP Dehydrogenase (IMPD), EC 1.1.1.205
   H2O + IMP + NAD+ → H+ + NADH + Xanthosine 5-phosphate  (cytosol)
   Genes: 718220.3.5961_19.peg

70. GMP Synthase (GMPS2), EC 6.3.5.2
   ATP + L-glutamine + H2O + Xanthosine 5-phosphate → AMP + L-glutamate + GMP + 2 H+ + Diphosphate  (cytosol)
   Genes: 718220.3.5986_17.peg

71. 5-Nucleotidase (GMP) (NTD9), EC 3.1.3.5
   GMP + H2O → Guanosine + phosphate  (cytosol)
   Genes: IAU_RS12915 or IAU_RS01260

72. Guanosine ribohydrolase (GNNUC), EC 3.2.2.1
   Guanosine + H2O → Guanine + D-ribose  (cytosol)
   Genes: WP_000029504.1 or IAU_RS23825 or WP_001125031.1 or IAU_RS20640 or IAU_RS02395 or IAU_RS04500 or IAU_RS18745 or WP_012580672.1

73. Guanosine Aminohydrolase (r1384), EC 3.5.4.15
   Guanosine + H2O + H+ ⇌ Ammonium + xanthosine  (cytosol)
   Genes: IAU_RS09050 or WP_000803967.1

74. Xanthosine hydrolase (XTSNH), EC 3.2.2.8
   H2O + xanthosine → D-ribose + Xanthine  (cytosol)
   Genes: WP_012580672.1 or IAU_RS18745 or IAU_RS04500 or WP_000029504.1 or IAU_RS20640 or IAU_RS02395 or WP_001125031.1 or IAU_RS23825

75. 5-Nucleotidase (XMP) (NTD10), EC 3.1.3.5
   H2O + Xanthosine 5-phosphate → phosphate + xanthosine  (cytosol)
   Genes: IAU_RS12915 or IAU_RS01260

76. 5-Nucleotidase (dGMP) (NTD8), EC 3.1.3.5, 3.1.3.89
   dGMP + H2O → Deoxyguanosine + phosphate  (cytosol)
   Genes: IAU_RS01260 or IAU_RS12915

77. ATP:Deoxyguanosine 5-Phosphotransferase (r0456), EC 2.7.1.113
   ATP + Deoxyguanosine → ADP + dGMP + H+  (cytosol)
   Genes: ((IAU_RS29900 or IAU_RS29905) and (IAU_RS29905 or IAU_RS29900 or WP_000148224.1)) or (IAU_RS29900 or IAU_RS29905 or WP_000148224.1)

Genes: IAU_RS21525, WP_000748614.1, IAU_RS13025, WP_001075242.1, IAU_RS01810, WP_000531393.1, 718220.3.5714_17.peg, WP_001048996.1, IAU_RS28835, IAU_RS10100, WP_000219296.1, IAU_RS15250, IAU_RS12885, WP_000216925.1, 718220.3.2107.peg, 718220.3.4124.peg, WP_000846583.1, IAU_RS17690, IAU_RS15515, WP_000412312.1, IAU_RS14295, IAU_RS01895, WP_000107743.1, IAU_RS01655, WP_000537087.1, WP_002027942.1, WP_000523944.1, IAU_RS08620, WP_000361264.1, IAU_RS29900, IAU_RS29905, WP_000148224.1, WP_001257738.1, IAU_RS22370, IAU_RS28965, WP_000677229.1, WP_000280862.1, IAU_RS17730, WP_000380508.1, IAU_RS19800, IAU_RS08790, IAU_RS12845, IAU_RS11775, WP_001243081.1, IAU_RS07000, WP_002081390.1, IAU_RS12840, WP_001078446.1, WP_000110707.1, 718220.3.4113.peg, 718220.3.5986_17.peg, WP_000029504.1, IAU_RS23825, WP_001125031.1, IAU_RS20640, IAU_RS02395, IAU_RS04500, IAU_RS18745, WP_012580672.1, 718220.3.5961_19.peg, WP_001114483.1, IAU_RS08530, WP_000415887.1, 718220.3.2015_16.peg, IAU_RS12915, IAU_RS01260, WP_000815941.1, IAU_RS09360, IAU_RS20935, WP_000939613.1, 718220.3.5321_11.peg, 718220.3.5323_4.peg, 718220.3.120_20.peg, IAU_RS09050, WP_000803967.1